Secondary transporters in an organism or community that the file does not name
Subsystem of SRR9205656.asm1 (Gibbons-Lab/2021_microbiome_course_data), a genome-scale metabolic model of an organism or community that the file does not name. It holds 6 reactions and 5 genes.
The model file names no subsystems; reactions are grouped by the subsystem or pathway that their identifiers have in BiGG, VMH, KEGG or MetaCyc, so a group may be only a fragment of its pathway.

reaction | equation | compartment | EC | gene rule | PMID
ABG4t2 | 4-aminobenzoate-glutamate [extracellular space] + H+ [extracellular space] → 4-aminobenzoate-glutamate [cytosol] + H+ [cytosol] | several | - | k141_75_57 | -
CAt6 | Calcium [cytosol] + Sodium [extracellular space] ⇌ Calcium [extracellular space] + Sodium [cytosol] | several | - | k141_36_58 | -
GALt2_3 | Beta D-Galactose [extracellular space] + H+ [extracellular space] → Beta D-Galactose [cytosol] + H+ [cytosol] | several | - | - | -
NAt6 | H+ [extracellular space] + Sodium [extracellular space] → H+ [cytosol] + Sodium [cytosol] | several | - | k141_120_54 or k141_75_123 | -
D sorbitol transport in via proton symport | H+ [extracellular space] + D-Sorbitol [extracellular space] → H+ [cytosol] + D-Sorbitol [cytosol] | several | - | - | -
Major Facilitator(MFS) TCDB:2.A.1.14.6 | Sodium [extracellular space] + Phosphate [extracellular space] → Sodium [cytosol] + Phosphate [cytosol] | several | - | k141_20_13 | -